AGORA2 Lactobacillus paracasei subsp paracasei Lpp225: Aminosugar metabolism
Organism: Lactobacillus paracasei subsp paracasei Lpp225
12 reactions and 18 genes.
Reactions are grouped by the subsystem they have in other AGORA2 strains.

reaction | equation | compartment | EC | gene rule | PMID
Phosphoacetylglucosamine Mutase | N-acetyl-D-glucosamine 6-phosphate(2-) ⇌ N-Acetyl-D-glucosamine 1-phosphate | cytoplasm | 5.4.2.3 | WP_003577427.1 or LPP225_RS02870 | -
UDP-N-Acetylglucosamine Diphosphorylase | N-Acetyl-D-glucosamine 1-phosphate + H+ + UTP → Diphosphate + UDP-N-acetyl-alpha-D-glucosamine(2-) | cytoplasm | 2.7.7.23 | 1256225.3.386_5_4.peg | -
UDP-N-acetylglucosamine 2-epimerase | UDP-N-acetyl-alpha-D-glucosamine(2-) ⇌ UDP-N-acetyl-D-mannosamine | cytoplasm | 5.1.3.14 | - | -
beta-1,4-N-acetylmannosaminyltransferase | UDP-N-acetyl-D-mannosamine + Undecaprenyl diphospho N-acetyl-glucosamine ⇌ N-Acetyl-beta-D-mannosaminyl-1,4-N-acetyl-D- glucosaminyldiphosphoundecaprenol + H+ + UDP | cytoplasm | 2.4.1.187 | - | -
UDP-N-Acetylglucosamine 4-Epimerase | UDP-N-acetyl-alpha-D-glucosamine(2-) ⇌ UDP-N-acetyl-D-galactosamine(2-) | cytoplasm | 5.1.3.7 | LPP225_RS01725 or WP_016370314.1 or LPP225_RS08190 | -
UDP-N-acetylglucosamine 1-carboxyvinyltransferase (EC 2.5.1.7) | Phosphoenolpyruvate + UDP-N-acetyl-alpha-D-glucosamine(2-) ⇌ phosphate + UDP-N-acetyl-3-O-(1-carboxyvinyl)-D-glucosamine | cytoplasm | 2.5.1.7 | WP_016380627.1 or LPP225_RS11885 | -
N-Acetylglucosamine-6-Phosphate Deacetylase | N-acetyl-D-glucosamine 6-phosphate(2-) + H2O → Acetate + D-Glucosamine 6-phosphate | cytoplasm | 3.5.1.25 | LPP225_RS02945 or LPP225_RS01275 or WP_016388555.1 or WP_003573361.1 | -
Glucosamine-6-Phosphate Deaminase | D-Glucosamine 6-phosphate + H2O → D-Fructose 6-phosphate + Ammonium | cytoplasm | 3.5.99.6 | WP_003571992.1 or LPP225_RS08675 | -
Glutamine-Fructose-6-Phosphate Transaminase | D-Fructose 6-phosphate + L-glutamine → D-Glucosamine 6-phosphate + L-glutamate | cytoplasm | 2.6.1.16 | 1256225.3.1417.peg | -
N-Acetyl-D-Mannosamine Kinase | N-acetyl-D-mannosamine + ATP → N-acetyl-D-mannosamine 6-phosphate(2-) + ADP + H+ | cytoplasm | 2.7.1.60 | LPP225_RS11405 | -
UDPglucosamine 4-epimerase | UDP-glucosamine ⇌ UDP-galactosamine | cytoplasm | - | LPP225_RS08190 or WP_016370314.1 or LPP225_RS01725 | -
Acetyl-CoA:N-acetylneuraminate 4-O-acetyltransferase | Acetyl-CoA + N-acetylneuraminate ⇌ N-Acetyl-4-O-acetylneuraminate + CoA | cytoplasm | - | WP_003574097.1 or WP_003581503.1 | -